Chloroalkane and chloroalkene degradation in an organism or community that the file does not name
Subsystem of 1496.3132.PATRIC.KEGGprot.bhi (csbl/cdifficile_diet_interactions), a genome-scale metabolic model of an organism or community that the file does not name. It holds 8 reactions and 10 genes.
The model file names no subsystems; reactions are grouped by the subsystem or pathway that their identifiers have in BiGG, VMH, KEGG or MetaCyc, so a group may be only a fragment of its pathway.
Identifiers like pdc:CDIF630_03291 are KEGG genes, often of other species, which seem to stand in for this genome's matching genes.

reaction | equation | compartment | EC | gene rule | PMID
cis-3-Chloro-2-propene-1-ol:NAD+ oxidoreductase | NAD + cis-3-Chloro-2-propene-1-ol <=> NADH + H+ + cis-3-Chloroallyl aldehyde | cytosol | 1.1.1.1 | pdc:CDIF630_03291 or toc:Toce_0214 or cdc:CD196_0353 or cdc:CD196_2753 or pfu:PF0075 | -
rxn06890 | H2O + cis-3-Chloroallyl aldehyde => cis-3-Chloroacrylic acid + 3 H+ | cytosol | 1.2.1.3 | cdc:CD196_2070 | -
Chloroacetaldehyde:NAD+ oxidoreductase | 2-Chloroethanal + H2O + NAD <=> Chloroacetic acid + NADH + 2 H+ | cytosol | 1.2.1.-, 1.2.1.3 | cdc:CD196_2070 | -
Formaldehyde dehydrogenase | Formaldehyde + H2O + NAD <=> NADH + Formate + 2 H+ | cytosol | 1.2.1.46 | malk:MalAC0309_0109 | -
Reduced Ferredoxin:Acetylene Oxidoreductase (Atp-Hydrolysing) | Ethyne + H2O + ATP + H+ + Reducedferredoxin <=> Ethylene + ADP + Phosphate + Oxidizedferredoxin | cytosol | 1.18.6.1 | mzi:HWN40_01995 or metf:CFE53_03355 | -
rxn03790 | PCE + H+ <=> TCE + Cl- | cytosol | 1.97.1.8 | shal:SHALO_1495 | -
rxn03792 | TCE + H+ <=> cis-1,2-Dichloroethene + Cl- | cytosol | 1.97.1.8 | shal:SHALO_1495 | -
rxn03791 | H+ + TCE <=> trans-1,2-Dichloroethene + Cl- | cytosol | 1.97.1.8 | shal:SHALO_1495 | -

Genes: pdc:CDIF630_03291, toc:Toce_0214, cdc:CD196_0353, cdc:CD196_2753, pfu:PF0075, cdc:CD196_2070, malk:MalAC0309_0109, mzi:HWN40_01995, metf:CFE53_03355, shal:SHALO_1495